Aminobenzoate degradation in Pseudomonas aeruginosa MSH 10
Subsystem of AGORA2 Pseudomonas aeruginosa MSH 10, a genome-scale metabolic model of Pseudomonas aeruginosa MSH 10, version 2.01. It holds 10 reactions and 16 genes.
Reactions are grouped by the subsystem they have in other AGORA2 strains.

1. 4 hydroxybenzoate carboxy lyase phenol forming (4HBZCL)
   4-hydroxybenzoate + proton ⇌ Carbon dioxide + Phenol  (cytoplasm)
   Genes: L346_RS32015
   MetaNetX MNXR7063

2. Aryl dialkyl phosphate hydrolase (ADAPH)
   Aryl dialkyl phosphate + Water ⇌ Dialkyl phosphate + proton + Phenol  (cytoplasm)
   Genes: L346_RS22470 or WP_016263745.1

3. 4-Nitrophenyl phosphate phosphohydrolase (4NTPPH2), EC 3.1.3.1, 3.1.3.2, 3.1.3.41
   4-nitrophenyl phosphate(2-) + Water → proton + hydrogenphosphate + 4-Hydroxynitrobenzene, p-Nitrophenol  (cytoplasm)
   Genes: L346_RS11630 or WP_003160752.1
   MetaNetX MNXR6332

4. ATP:anthranilate N-adenylyltransferase (AAT)
   anthranilate + ATP ⇌ N-Adenylylanthranilate + Diphosphate  (cytoplasm)
   Genes: L346_RS09885

5. 4-aminobenzoate,NADPH:oxygen oxidoreductase (1-hydroxylating, decarboxylating) (ABZOOR)
   4-Aminobenzoate + 2 proton + Nicotinamide adenine dinucleotide phosphate - reduced + O2 → 4-Aminophenol + Carbon dioxide + Water + Nicotinamide adenine dinucleotide phosphate  (cytoplasm)
   Genes: L346_RS07745 or L346_RS17450

6. 4-aminobenzoate,NADH:oxygen oxidoreductase (1-hydroxylating, decarboxylating) (ABZOR)
   4-Aminobenzoate + 2 proton + Nicotinamide adenine dinucleotide - reduced + O2 → 4-Aminophenol + Carbon dioxide + Water + Nicotinamide adenine dinucleotide  (cytoplasm)
   Genes: L346_RS17450 or L346_RS07745

7. Acylamide aminohydrolase (BZAMAH), EC 3.5.1.4
   Benzamide + Water → benzoate + Ammonium  (cytoplasm)
   Genes: L346_RS11270 or L346_RS10185 or L346_RS09190
   MetaNetX MNXR93869

8. Digallate acylhydrolase (DGLTAH)
   Digallate + Water ⇌ 2 Gallate + proton  (cytoplasm)
   Genes: WP_016263904.1 or WP_003161006.1

9. Dihydrophloroglucinol hydrolase (DHPGH)
   Dihydrophloroglucinol + Water ⇌ 3-Hydroxy-5-oxohexanoate + proton  (cytoplasm)
   Genes: L346_RS13635

10. Mandelonitrile benzaldehyde-lyase (MNBZALDL)
   Benzaldehyde cyanohydrin ⇌ Benzaldehyde + hydrogen cyanide  (cytoplasm)
   Genes: WP_003091412.1 or WP_003113440.1